Glutamate metabolism in an organism or community that the file does not name
Subsystem of ModelinRefCondition_mgdg182_9_12_c (bgoli/cbmpy-dev), a genome-scale metabolic model of an organism or community that the file does not name. It holds 6 reactions.
The model file names no subsystems; reactions are grouped by the subsystem or pathway that their identifiers have in BiGG, VMH, KEGG or MetaCyc, so a group may be only a fragment of its pathway.

1. Glutamate Decarboxylase, EC 4.1.1.15
   H+ + L-Glutamate → CO2 + 4-Aminobutanoate  (cytosol)

2. glutamate dehydrogenase (NADP), EC 1.4.1.13, 1.4.1.3, 1.4.1.4
   H2O + NADP+ + L-Glutamate ⇌ H+ + NADPH + 2-Oxoglutarate + Ammonium  (cytosol)

3. glutamate synthase (NADH2), EC 1.4.1.14
   H+ + NADH + 2-Oxoglutarate + L-Glutamine → NAD+ + 2 L-Glutamate  (cytosol)

4. glutamine synthetase, EC 6.3.1.2
   ATP + L-Glutamate + Ammonium → ADP + H+ + Phosphate + L-Glutamine  (cytosol)

5. glutaminase, EC 1.4.1.13, 1.4.7.1, 3.5.1.2
   H2O + L-Glutamine → L-Glutamate + Ammonium  (cytosol)

6. glutamyl-tRNA(Gln) amidotransferase, EC 6.3.5.7
   ATP + H2O + L-Glutamine + L-Glutamyl-tRNA(Gln) → ADP + H+ + Phosphate + L-Glutamate + L-Glutaminyl-tRNA(Gln)  (cytosol)